Path2Models BMID000000142835: Valine, leucine and isoleucine degradation
Organism: Helicobacter pylori (strain 52)
9 reactions and 12 genes.
The model assigns no subsystems; reactions are grouped by the KEGG pathway of their KEGG reaction, so a group may be only a fragment of its pathway. Arrows are two-way because the pipeline did not curate directions.

- acetoacetate + succinyl-CoA(5-) ⇌ acetoacetyl-CoA(4-) + succinate(2-) in the intracellular. succinyl-CoA:acetoacetate CoA-transferase (EC 2.8.3.5), encoded by HPKB_0655 or HPKB_0656.
- CoA + acetoacetyl-CoA(4-) ⇌ 2 acetyl-CoA(4-) in the intracellular. Acetyl-CoA:acetyl-CoA C-acetyltransferase (EC 2.3.1.16, 2.3.1.9), encoded by HPKB_0657.
- H2O + L-isoleucine zwitterion + dioxygen ⇌ NH4(+) + hydrogen peroxide + (S)-3-methyl-2-oxovalerate in the intracellular. L-Isoleucine:oxygen oxidoreductase (deaminating) (EC 1.4.3.2), encoded by HPKB_1370.
- 2-oxoglutarate + L-isoleucine zwitterion ⇌ (S)-3-methyl-2-oxovalerate + L-glutamate in the intracellular. L-Isoleucine:2-oxoglutarate aminotransferase (EC 2.6.1.42, 2.6.1.67), encoded by HPKB_1370.
- 3-methyl-2-oxobutanoate + L-glutamate ⇌ L-valine zwitterion + 2-oxoglutarate in the intracellular. L-Valine:2-oxoglutarate aminotransferase (EC 2.6.1.42, 2.6.1.6), encoded by HPKB_1370.
- 4-methyl-2-oxopentanoate + L-glutamate ⇌ L-leucine zwitterion + 2-oxoglutarate in the intracellular. L-Leucine:2-oxoglutarate aminotransferase (EC 2.6.1.42, 2.6.1.6, 2.6.1.67), encoded by HPKB_1370.
- H(+) + NADH(2-) + NH4(+) + 4-methyl-2-oxopentanoate ⇌ L-leucine zwitterion + H2O + NAD(+) in the intracellular. L-leucine:NAD+ oxidoreductase (deaminating) (EC 1.4.1.9), encoded by HPKB_1370.
- H(+) + NADH(2-) + NH4(+) + 3-methyl-2-oxobutanoate ⇌ L-valine zwitterion + H2O + NAD(+) in the intracellular. L-Valine:NAD+ oxidoreductase(deaminating) (EC 1.4.1.23, 1.4.1.9), encoded by HPKB_1370.
- H(+) + NADH(2-) + Enzyme N6-(lipoyl)lysine ⇌ dihydrolipoylprotein + NAD(+) in the intracellular. enzyme N6-(dihydrolipoyl)lysine:NAD+ oxidoreductase (EC 1.8.1.4), encoded by HPKB_0752 or HPKB_0753 or HPKB_0754 or HPKB_0755 or HPKB_1039 or HPKB_1040 or HPKB_1041 or HPKB_1042.